# Microbial metabolism in diverse environments - Pseudomonas izuensis (part 2 of 3)
KEGG pathway piz01120
Organism: Pseudomonas izuensis (Prokaryotes > Bacteria > other Gammaproteobacteria > Pseudomonas)
Projected from a reference pathway through KEGG orthologs, so not all of it need apply to this organism.

## Further reactions
* (R)-3-Hydroxybutanoyl-CoA <=> Crotonoyl-CoA. (R)-3-Hydroxybutanoyl-CoA <=> Crotonoyl-CoA + H2O (R03027, EC 4.2.1.55). Catalysed by 3-hydroxybutyryl-CoA dehydratase: LAB08_R48110.
* Crotonoyl-CoA <=> (2S)-Ethylmalonyl-CoA. (2S)-Ethylmalonyl-CoA + NADP+ <=> Crotonoyl-CoA + CO2 + NADPH + H+ (R09291, EC 1.3.1.85). Catalysed by crotonyl-CoA carboxylase/reductase: ccrA (LAB08_R41860).
* Oxaloacetate + Acetyl-CoA <=> Citrate. Citrate + CoA <=> Acetyl-CoA + H2O + Oxaloacetate (R00351, EC 2.3.3.1, 2.3.3.5). Catalysed by citrate synthase: gltA (LAB08_R45190); 2-methylcitrate synthase: prpC.
* Isocitrate <=> Oxalosuccinate. Isocitrate + NADP+ <=> Oxalosuccinate + NADPH + H+ (R01899, EC 1.1.1.42). Catalysed by isocitrate dehydrogenase: icd, LAB08_R39330.
* Oxalosuccinate <=> 2-Oxoglutarate. Oxalosuccinate <=> 2-Oxoglutarate + CO2 (R00268, EC 1.1.1.42). Catalysed by isocitrate dehydrogenase: icd, LAB08_R39330.
* 2-Oxoglutarate <=> L-Glutamate. L-Glutamate + NADP+ + H2O <=> 2-Oxoglutarate + Ammonia + NADPH + H+ (R00248, EC 1.4.1.13, 1.4.1.4). Catalysed by glutamate dehydrogenase (NADP+): gdhA (LAB08_R52840); glutamate synthase (NADPH) large chain: gltB (LAB08_R03770); glutamate synthase (NADPH) small chain: LAB08_R03780.
* Delta1-Piperideine-2-carboxylate <=> L-Pipecolate. L-Pipecolate + NADP+ <=> Delta1-Piperideine-2-carboxylate + NADPH + H+ (R02203, EC 1.5.1.21). Catalysed by delta1-piperideine-2-carboxylate reductase: LAB08_R21860, LAB08_R30880.
* L-Pipecolate <=> (S)-2,3,4,5-Tetrahydropyridine-2-carboxylate. (S)-2,3,4,5-Tetrahydropyridine-2-carboxylate <=> L-Pipecolate (R08414). Catalysed by L-pipecolate oxidase: LAB08_R05100.
* L-2-Aminoadipate 6-semialdehyde <=> L-2-Aminoadipate (R13037). Catalysed by L-aminoadipate-semialdehyde dehydrogenase: LAB08_R05090.
* L-2-Aminoadipate <=> 2-Oxoadipate. L-2-Aminoadipate + 2-Oxoglutarate <=> 2-Oxoadipate + L-Glutamate (R01939, EC 2.6.1.39). Catalysed by 2-aminoadipate transaminase: LAB08_R08110.
* 2-Oxoadipate <=> (R)-2-Hydroxyglutarate. 2-Oxoadipate + Oxygen <=> (R)-2-Hydroxyglutarate + CO2 (R13011, EC 1.13.11.93). Catalysed by 2-oxoadipate dioxygenase/decarboxylase: LAB08_R20070.
* 2-Hydroxy-6-oxo-6-phenylhexa-2,4-dienoate <=> 2-Hydroxy-2,4-pentadienoate + Benzoate. 2-Hydroxy-6-oxo-6-phenylhexa-2,4-dienoate + H2O <=> Benzoate + 2-Hydroxy-2,4-pentadienoate (R02606, EC 3.7.1.8). Catalysed by 2,6-dioxo-6-phenylhexa-3-enoate hydrolase: LAB08_R28810.
* 2-Hydroxy-6-oxo-6-(4'-chlorophenyl)-hexa-2,4-dienoate <=> 2-Hydroxy-2,4-pentadienoate + 4-Chlorobenzoate. 2-Hydroxy-6-oxo-6-(4'-chlorophenyl)-hexa-2,4-dienoate + H2O <=> 4-Chlorobenzoate + 2-Hydroxy-2,4-pentadienoate (R05359, EC 3.7.1.8). Catalysed by 2,6-dioxo-6-phenylhexa-3-enoate hydrolase: LAB08_R28810.
* Acetyl phosphate <=> Acetyl-CoA. Acetyl-CoA + Orthophosphate <=> CoA + Acetyl phosphate (R00230, EC 2.3.1.8). Catalysed by phosphate acetyltransferase: pta (LAB08_R08030).
* Acetate <=> Acetyl-CoA. ATP + Acetate + CoA <=> AMP + Diphosphate + Acetyl-CoA (R00235, EC 6.2.1.1). Catalysed by acetyl-CoA synthetase: acs (LAB08_R22250), LAB08_R27310, LAB08_R34100, acs (LAB08_R47520), acs (LAB08_R52140).
* 10-Formyltetrahydrofolate <=> 5,10-Methenyltetrahydrofolate. 5,10-Methenyltetrahydrofolate + H2O <=> 10-Formyltetrahydrofolate + H+ (R01655, EC 3.5.4.9). Catalysed by methylenetetrahydrofolate dehydrogenase (NADP+) / methenyltetrahydrofolate cyclohydrolase: folD (LAB08_R40520).
* 5,10-Methenyltetrahydrofolate <=> 5,10-Methylenetetrahydrofolate. 5,10-Methylenetetrahydrofolate + NADP+ <=> 5,10-Methenyltetrahydrofolate + NADPH (R01220, EC 1.5.1.5). Catalysed by methylenetetrahydrofolate dehydrogenase (NADP+) / methenyltetrahydrofolate cyclohydrolase: folD.
* 5,10-Methylenetetrahydrofolate <=> 5-Methyltetrahydrofolate. 5-Methyltetrahydrofolate + NAD+ <=> 5,10-Methylenetetrahydrofolate + NADH + H+ (R07168, EC 1.5.1.54). Catalysed by methylenetetrahydrofolate reductase (NADH): metF (LAB08_R56710).
* 5-Aminopentanal <=> 5-Aminopentanoate. 5-Aminopentanal + NAD+ + H2O <=> 5-Aminopentanoate + NADH + H+ (R12215, EC 1.2.1.19). Catalysed by aminobutyraldehyde dehydrogenase: LAB08_R10290, LAB08_R10340.
* E-Phenylitaconyl-CoA <=> (2S)-[(R)-Hydroxy(phenyl)methyl]succinyl-CoA. E-Phenylitaconyl-CoA + H2O <=> (2S)-[(R)-Hydroxy(phenyl)methyl]succinyl-CoA (R05599, EC 4.2.1.180). Catalysed by (E)-benzylidenesuccinyl-CoA hydratase: LAB08_R35060.
* 5-Carboxymethyl-2-hydroxymuconate <=> 5-Carboxy-2-oxohept-3-enedioate (R04379, EC 5.3.3.10). Catalysed by 5-carboxymethyl-2-hydroxymuconate isomerase: LAB08_R12950.
* 2-Dehydro-3-deoxy-D-gluconate <=> 2-Dehydro-3-deoxy-6-phospho-D-gluconate. ATP + 2-Dehydro-3-deoxy-D-gluconate <=> ADP + 2-Dehydro-3-deoxy-6-phospho-D-gluconate (R01541, EC 2.7.1.45). Catalysed by 2-dehydro-3-deoxygluconokinase: LAB08_R25550.
* 3-Oxopropanoate <=> Acetyl-CoA. 3-Oxopropanoate + CoA + NAD+ <=> Acetyl-CoA + CO2 + NADH + H+ (R00705, EC 1.2.1.18, 1.2.1.27). Catalysed by malonate-semialdehyde dehydrogenase (acetylating) / methylmalonate-semialdehyde dehydrogenase: LAB08_R06400, LAB08_R06510, LAB08_R22070, LAB08_R33700, LAB08_R34110.
* 3-Oxopropanoate <=> Acetyl-CoA. 3-Oxopropanoate + CoA + NADP+ <=> Acetyl-CoA + CO2 + NADPH + H+ (R00706, EC 1.2.1.18). Catalysed by malonate-semialdehyde dehydrogenase (acetylating) / methylmalonate-semialdehyde dehydrogenase: LAB08_R06400, LAB08_R06510, LAB08_R22070, LAB08_R33700, LAB08_R34110.
* Oxaloacetate <=> Phosphoenolpyruvate. ATP + Oxaloacetate <=> ADP + Phosphoenolpyruvate + CO2 (R00341, EC 4.1.1.49). Catalysed by phosphoenolpyruvate carboxykinase (ATP): LAB08_R02350.
* (S)-Malate <=> Pyruvate + CO2. (S)-Malate + NADP+ <=> Pyruvate + CO2 + NADPH + H+ (R00216, EC 1.1.1.40). Catalysed by malate dehydrogenase (oxaloacetate-decarboxylating)(NADP+): LAB08_R03670.
* 3-(Methylthio)propanoyl-CoA <=> 3-(Methylthio)acryloyl-CoA. 3-(Methylthio)propanoyl-CoA + Acceptor <=> 3-(Methylthio)acryloyl-CoA + Reduced acceptor (R11130, EC 1.3.99.41). Catalysed by 3-(methylsulfanyl)propanoyl-CoA dehydrogenase: LAB08_R28240, LAB08_R29560, LAB08_R55690, LAB08_R55700, LAB08_R55740.
* Nitrite <=> Ammonia. Ammonia + 3 NAD+ + 2 H2O <=> Nitrite + 3 NADH + 3 H+ (R00787, EC 1.7.1.15). Catalysed by nitrite reductase (NADH) large subunit: nirB (LAB08_R36910); nitrite reductase (NADH) small subunit: nirD (LAB08_R36900).
* Thiosulfate <=> Sulfate. Thiosulfate + 5 H2O + 8 Ferricytochrome c <=> 2 Sulfate + 8 Ferrocytochrome c + 10 H+ (R10151). Catalysed by sulfur-oxidizing protein SoxY: LAB08_R32490.
* Acetaldehyde <=> Acetate. Acetaldehyde + NAD+ + H2O <=> Acetate + NADH + H+ (R00710, EC 1.2.1.3). Catalysed by aldehyde dehydrogenase (NAD+): LAB08_R20710, LAB08_R23590, LAB08_R25290, LAB08_R27920, LAB08_R28060, LAB08_R36320; alcohol / (R,R)-butanediol / aldehyde dehydrogenase: LAB08_R48970.
* Acetate <=> Acetyl-CoA. ATP + Acetate + CoA <=> ADP + Acetyl-CoA + Orthophosphate (R00229, EC 6.2.1.13). Catalysed by acetate---CoA ligase (ADP-forming): LAB08_R27890.
* Acetaldehyde <=> Acetate. Acetaldehyde + NADP+ + H2O <=> Acetate + NADPH + H+ (R00711, EC 1.2.1.-). Catalysed by aldehyde dehydrogenase: LAB08_R22270, LAB08_R32460, LAB08_R53930.
* Glycolate <=> Glyoxylate. Glycolate + NADP+ <=> Glyoxylate + NADPH + H+ (R00465, EC 1.1.1.79). Catalysed by glyoxylate/hydroxypyruvate/2-ketogluconate reductase: LAB08_R08450; glyoxylate/hydroxypyruvate reductase: LAB08_R42460.
* Glycolate <=> Glyoxylate. Glycolate + Oxygen <=> Glyoxylate + Hydrogen peroxide (R00475, EC 1.1.3.15). Catalysed by glycolate dehydrogenase FAD-linked subunit: glcD (LAB08_R22890), glcD (LAB08_R24490); glycolate dehydrogenase FAD-binding subunit: glcE (LAB08_R22880), glcE (LAB08_R24480); glycolate dehydrogenase iron-sulfur subunit: glcF (LAB08_R22870), glcF (LAB08_R24470).
* Glycolate <=> Glyoxylate. Glycolate + Acceptor <=> Glyoxylate + Reduced acceptor (R00476, EC 1.1.99.14). Catalysed by glycolate dehydrogenase FAD-linked subunit: glcD; glycolate dehydrogenase FAD-binding subunit: glcE; glycolate dehydrogenase iron-sulfur subunit: glcF.
* Glycolate <=> Glyoxylate. Glycolate + NAD+ <=> Glyoxylate + NADH + H+ (R00717, EC 1.1.1.29). Catalysed by glycerate dehydrogenase: LAB08_R18670, LAB08_R51100.
* Succinate <=> Succinyl-CoA. Succinyl-CoA + Acetate <=> Acetyl-CoA + Succinate (R10343, EC 2.8.3.18). Catalysed by succinyl-CoA:acetate CoA-transferase: LAB08_R01050.
* Fumarate + Acetoacetate <=> 4-Fumarylacetoacetate. Acetoacetate + Fumarate <=> 4-Fumarylacetoacetate + H2O (R01364, EC 3.7.1.2). Catalysed by fumarylacetoacetase: fahA (LAB08_R08290).
* (S)-Malate <=> Glyoxylate. (S)-Malate + CoA <=> Acetyl-CoA + H2O + Glyoxylate (R00472, EC 2.3.3.9). Catalysed by malate synthase: LAB08_R24450, LAB08_R55870.
* Pyruvate <=> Phosphoenolpyruvate. ATP + Pyruvate <=> ADP + Phosphoenolpyruvate (R00200, EC 2.7.1.40). Catalysed by pyruvate kinase: pyk (LAB08_R45370), pyk (LAB08_R49050).
* Phosphonoacetaldehyde <=> Acetaldehyde. Phosphonoacetaldehyde + H2O <=> Acetaldehyde + Orthophosphate (R00747, EC 3.11.1.1). Catalysed by phosphonoacetaldehyde hydrolase: LAB08_R22280, LAB08_R40070.
* Pyruvate <=> Acetyl-CoA. Pyruvate + CoA + NAD+ <=> Acetyl-CoA + CO2 + NADH + H+ (R00209, EC 1.2.1.104). Catalysed by pyruvate dehydrogenase E1 component: aceE (LAB08_R04220), mdeB (LAB08_R22940); dihydrolipoyl dehydrogenase: lpdA (LAB08_R32670), lpdA (LAB08_R45120), lpdA (LAB08_R60120); pyruvate dehydrogenase E2 component (dihydrolipoyllysine-residue acetyltransferase): aceF (LAB08_R04210).
* Succinate semialdehyde <=> Succinate. Succinate semialdehyde + NAD+ + H2O <=> Succinate + NADH + H+ (R00713, EC 1.2.1.16, 1.2.1.24). Catalysed by succinate-semialdehyde dehydrogenase / glutarate-semialdehyde dehydrogenase: gabD, LAB08_R21290, LAB08_R38240; succinate-semialdehyde dehydrogenase: LAB08_R18790.
* Succinate semialdehyde <=> Succinate. Succinate semialdehyde + NADP+ + H2O <=> Succinate + NADPH + H+ (R00714, EC 1.2.1.16, 1.2.1.79). Catalysed by succinate-semialdehyde dehydrogenase / glutarate-semialdehyde dehydrogenase: gabD, LAB08_R21290, LAB08_R38240; succinate-semialdehyde dehydrogenase: LAB08_R18790.
* (S)-3-Hydroxybutanoyl-CoA <=> Acetoacetyl-CoA. (S)-3-Hydroxybutanoyl-CoA + NADP+ <=> Acetoacetyl-CoA + NADPH + H+ (R01976, EC 1.1.1.157). Catalysed by 3-hydroxybutyryl-CoA dehydrogenase: LAB08_R19280, paaC.
* 4-Methylcatechol <=> 3-Methyl-cis,cis-hexadienedioate. 4-Methylcatechol + Oxygen <=> 3-Methyl-cis,cis-hexadienedioate (R05299, EC 1.13.11.1). Catalysed by catechol 1,2-dioxygenase: catA.
* 3-Methyl-cis,cis-hexadienedioate <=> 3-Methylmuconolactone (R09229, EC 5.5.1.1). Catalysed by muconate cycloisomerase: LAB08_R37440.
* L-Glutamate <=> L-Glutamine. 2 L-Glutamate + NADP+ <=> L-Glutamine + 2-Oxoglutarate + NADPH + H+ (R00114, EC 1.4.1.13). Catalysed by glutamate synthase (NADPH) large chain: gltB; glutamate synthase (NADPH) small chain: LAB08_R03780.
* L-Glutamate <=> 2-Oxoglutarate. L-Glutamate + NAD+ + H2O <=> 2-Oxoglutarate + Ammonia + NADH + H+ (R00243, EC 1.4.1.2). Catalysed by glutamate dehydrogenase: LAB08_R31490.
* 2-Oxoglutarate <=> Succinyl-CoA. 2-Oxoglutarate + CoA + NAD+ <=> Succinyl-CoA + CO2 + NADH + H+ (R08549, EC 1.2.1.105). Catalysed by 2-oxoglutarate dehydrogenase E1 component: LAB08_R36020, LAB08_R45140; dihydrolipoyl dehydrogenase: lpdA; 2-oxoglutarate dehydrogenase E2 component (dihydrolipoamide succinyltransferase): odhB (LAB08_R45130).
* 4-Aminobutanoate <=> Succinate semialdehyde. 4-Aminobutanoate + 2-Oxoglutarate <=> Succinate semialdehyde + L-Glutamate (R01648, EC 2.6.1.19). Catalysed by 4-aminobutyrate aminotransferase / (S)-3-amino-2-methylpropionate transaminase / 5-aminovalerate transaminase: LAB08_R10100; 5-aminovalerate/4-aminobutyrate aminotransferase: gabT.
* L-Glutamate <=> L-Glutamyl-tRNA(Glu). tRNA(Glu) + L-Glutamate + ATP <=> L-Glutamyl-tRNA(Glu) + Diphosphate + AMP (R05578, EC 6.1.1.17). Catalysed by glutamyl-tRNA synthetase: LAB08_R17780.
* L-Glutamyl-tRNA(Glu) <=> (S)-4-Amino-5-oxopentanoate. L-Glutamyl-tRNA(Glu) + NADPH + H+ <=> (S)-4-Amino-5-oxopentanoate + tRNA(Glu) + NADP+ (R04109, EC 1.2.1.70). Catalysed by glutamyl-tRNA reductase: LAB08_R51430.
* (S)-4-Amino-5-oxopentanoate <=> 5-Aminolevulinate. 5-Aminolevulinate <=> (S)-4-Amino-5-oxopentanoate (R02272, EC 5.4.3.8). Catalysed by glutamate-1-semialdehyde 2,1-aminomutase: hemL (LAB08_R53530).
* 5-Aminolevulinate <=> Porphobilinogen. 2 5-Aminolevulinate <=> Porphobilinogen + 2 H2O (R00036, EC 4.2.1.24). Catalysed by porphobilinogen synthase: hemB (LAB08_R41380), hemB (LAB08_R58400).
* Porphobilinogen <=> Hydroxymethylbilane. 4 Porphobilinogen + H2O <=> Hydroxymethylbilane + 4 Ammonia (R00084, EC 2.5.1.61). Catalysed by hydroxymethylbilane synthase: hemC (LAB08_R58570).
* Hydroxymethylbilane <=> Uroporphyrinogen III. Hydroxymethylbilane <=> Uroporphyrinogen III + H2O (R03165, EC 4.2.1.75). Catalysed by uroporphyrinogen-III synthase: LAB08_R58560.
* Uroporphyrinogen III <=> Precorrin 2. 2 S-Adenosyl-L-methionine + Uroporphyrinogen III <=> 2 S-Adenosyl-L-homocysteine + Precorrin 2 (R03194, EC 2.1.1.107). Catalysed by uroporphyrin-III C-methyltransferase / precorrin-2 dehydrogenase / sirohydrochlorin ferrochelatase: cobA (LAB08_R39170); uroporphyrin-III C-methyltransferase: cobA (LAB08_R15750); uroporphyrin-III C-methyltransferase: LAB08_R58550.
* Precorrin 2 <=> Sirohydrochlorin. Precorrin 2 + NAD+ <=> Sirohydrochlorin + NADH + H+ (R03947, EC 1.3.1.76). Catalysed by uroporphyrin-III C-methyltransferase / precorrin-2 dehydrogenase / sirohydrochlorin ferrochelatase: cobA.
* Isocitrate <=> Glyoxylate. Isocitrate <=> Succinate + Glyoxylate (R00479, EC 4.1.3.1). Catalysed by isocitrate/methylisocitrate lyase: aceA.
* 3-Phospho-D-glycerate <=> 3-Phosphonooxypyruvate. 3-Phospho-D-glycerate + NAD+ <=> 3-Phosphonooxypyruvate + NADH + H+ (R01513, EC 1.1.1.95). Catalysed by D-3-phosphoglycerate dehydrogenase / 2-oxoglutarate reductase: serA (LAB08_R57740).
* D-Glyceraldehyde 3-phosphate <=> 3-Phospho-D-glycerate. D-Glyceraldehyde 3-phosphate + NADP+ + H2O <=> 3-Phospho-D-glycerate + NADPH + H+ (R01058, EC 1.2.1.9). Catalysed by glyceraldehyde-3-phosphate dehydrogenase (NADP+): LAB08_R23710.
* Glycerone phosphate <=> Methylglyoxal. Glycerone phosphate <=> Methylglyoxal + Orthophosphate (R01016, EC 4.2.3.3). Catalysed by methylglyoxal synthase: LAB08_R48310.
* D-Ribose 5-phosphate <=> 5-Phospho-alpha-D-ribose 1-diphosphate. ATP + D-Ribose 5-phosphate <=> AMP + 5-Phospho-alpha-D-ribose 1-diphosphate (R01049, EC 2.7.6.1). Catalysed by ribose-phosphate pyrophosphokinase: LAB08_R51480.
* L-Serine <=> O-Acetyl-L-serine. L-Serine + Acetyl-CoA <=> O-Acetyl-L-serine + CoA (R00586, EC 2.3.1.30). Catalysed by serine O-acetyltransferase: LAB08_R02180, cysE (LAB08_R09170).
* Hydrogen sulfide + O-Acetyl-L-serine <=> Acetate + L-Cysteine. O-Acetyl-L-serine + Hydrogen sulfide <=> L-Cysteine + Acetate (R00897, EC 2.5.1.47). Catalysed by cysteine synthase: LAB08_R11770, cysK (LAB08_R13270).
* L-Serine <=> 5,10-Methylenetetrahydromethanopterin. L-Serine + 5,6,7,8-Tetrahydromethanopterin <=> 5,10-Methylenetetrahydromethanopterin + Glycine + H2O (R09099, EC 2.1.2.1). Catalysed by glycine hydroxymethyltransferase: LAB08_R38930, LAB08_R52870, LAB08_R56090.
* 2-Phospho-D-glycerate <=> 3-Phospho-D-glycerate (R01518, EC 5.4.2.12). Catalysed by 2,3-bisphosphoglycerate-independent phosphoglycerate mutase: LAB08_R02980.
* 6-Phospho-D-gluconate <=> 6-Phospho-2-dehydro-D-gluconate. 6-Phospho-D-gluconate + NAD+ <=> 6-Phospho-2-dehydro-D-gluconate + NADH + H+ (R02032, EC 1.1.1.43). Catalysed by phosphogluconate 2-dehydrogenase: LAB08_R27030.
* 6-Phospho-D-gluconate <=> 6-Phospho-2-dehydro-D-gluconate. 6-Phospho-D-gluconate + NADP+ <=> 6-Phospho-2-dehydro-D-gluconate + NADPH + H+ (R02034, EC 1.1.1.43). Catalysed by phosphogluconate 2-dehydrogenase: LAB08_R27030.
* alpha-D-Glucose 6-phosphate <=> beta-D-Fructose 6-phosphate (R02740, EC 5.3.1.9). Catalysed by glucose-6-phosphate isomerase: pgi.
* Toluate <=> cis-1,2-Dihydroxy-4-methylcyclohexa-3,5-diene-1-carboxylate. Toluate + Oxygen + NADPH + H+ <=> cis-1,2-Dihydroxy-4-methylcyclohexa-3,5-diene-1-carboxylate + NADP+ (R05291, EC 1.14.12.-). Catalysed by benzoate/toluate 1,2-dioxygenase subunit alpha: benA; benzoate/toluate 1,2-dioxygenase subunit beta: benB; benzoate/toluate 1,2-dioxygenase reductase component: LAB08_R37350.
* cis-1,2-Dihydroxy-4-methylcyclohexa-3,5-diene-1-carboxylate <=> 4-Methylcatechol. cis-1,2-Dihydroxy-4-methylcyclohexa-3,5-diene-1-carboxylate + NADP+ <=> 4-Methylcatechol + CO2 + NADPH + H+ (R05293, EC 1.3.1.67). Catalysed by dihydroxycyclohexadiene carboxylate dehydrogenase: LAB08_R37340.
* Homogentisate <=> 4-Maleylacetoacetate. Homogentisate + Oxygen <=> 4-Maleylacetoacetate (R02519, EC 1.13.11.5). Catalysed by homogentisate 1,2-dioxygenase: LAB08_R08280.
* 4-Maleylacetoacetate <=> 4-Fumarylacetoacetate (R03181, EC 5.2.1.2). Catalysed by maleylacetoacetate isomerase: maiA (LAB08_R08300), maiA (LAB08_R28890).
* Benzene-1,2,4-triol <=> 2-Maleylacetate. Benzene-1,2,4-triol + Oxygen <=> 2-Maleylacetate (R03891, EC 1.13.11.37). Catalysed by hydroxyquinol 1,2-dioxygenase: LAB08_R28080.
* Benzene-1,2,4-triol <=> 3-Hydroxy-cis,cis-muconate. Benzene-1,2,4-triol + Oxygen <=> 3-Hydroxy-cis,cis-muconate (R04061, EC 1.13.11.37). Catalysed by hydroxyquinol 1,2-dioxygenase: LAB08_R28080.
* 2,5-Dihydroxybenzoate <=> Maleylpyruvate. 2,5-Dihydroxybenzoate + Oxygen <=> Maleylpyruvate (R02656, EC 1.13.11.4). Catalysed by gentisate 1,2-dioxygenase: gtdA (LAB08_R28860).
* 3-Fumarylpyruvate <=> Fumarate + Pyruvate. 3-Fumarylpyruvate + H2O <=> Fumarate + Pyruvate (R01085, EC 3.7.1.20). Catalysed by fumarylpyruvate hydrolase: LAB08_R28870.
* 4-Hydroxybenzoate <=> Phenol. 4-Hydroxybenzoate <=> Phenol + CO2 (R01238, EC 4.1.1.61). Catalysed by flavin prenyltransferase: ubiX (LAB08_R53900).
* 3,4-Dihydroxybenzoate <=> 3-Carboxy-cis,cis-muconate. 3,4-Dihydroxybenzoate + Oxygen <=> 3-Carboxy-cis,cis-muconate (R01631, EC 1.13.11.3). Catalysed by protocatechuate 3,4-dioxygenase, alpha subunit: pcaG (LAB08_R12060), pcaG (LAB08_R21720); protocatechuate 3,4-dioxygenase, beta subunit: pcaH (LAB08_R12050), pcaH (LAB08_R21730).
* Formate <=> CO2. Formate + NAD+ <=> H+ + CO2 + NADH (R00519, EC 1.17.1.9). Catalysed by formate dehydrogenase major subunit: fdhF (LAB08_R09010), fdnG (LAB08_R29820); formate dehydrogenase iron-sulfur subunit: LAB08_R09020, fdxH (LAB08_R29810); formate dehydrogenase subunit delta: LAB08_R09000; formate dehydrogenase subunit gamma: LAB08_R09030, LAB08_R29800.
* 4-Hydroxybenzoate <=> 3,4-Dihydroxybenzoate. 4-Hydroxybenzoate + Oxygen + NADPH + H+ <=> 3,4-Dihydroxybenzoate + NADP+ + H2O (R01298, EC 1.14.13.2). Catalysed by p-hydroxybenzoate 3-monooxygenase: pobA (LAB08_R49300).
* 4-Hydroxybenzoate <=> 4-Hydroxybenzoyl-CoA. 4-Hydroxybenzoyl-CoA + H2O <=> 4-Hydroxybenzoate + CoA (R01301, EC 3.1.2.23). Catalysed by 4-hydroxybenzoyl-CoA thioesterase: ybgC (LAB08_R48530).
* 3-Hydroxybenzoate <=> 2,5-Dihydroxybenzoate. 3-Hydroxybenzoate + Oxygen + NADH + H+ <=> 2,5-Dihydroxybenzoate + NAD+ + H2O (R02589, EC 1.14.13.24). Catalysed by 3-hydroxybenzoate 6-monooxygenase: LAB08_R28900.
* Benzoate <=> (1R,6S)-1,6-Dihydroxycyclohexa-2,4-diene-1-carboxylate. Benzoate + NADPH + H+ + Oxygen <=> (1R,6S)-1,6-Dihydroxycyclohexa-2,4-diene-1-carboxylate + NADP+ (R05622, EC 1.14.12.10). Catalysed by benzoate/toluate 1,2-dioxygenase subunit alpha: benA; benzoate/toluate 1,2-dioxygenase subunit beta: benB; benzoate/toluate 1,2-dioxygenase reductase component: LAB08_R37350.
* Methylamine <=> Formaldehyde. Methylamine + H2O + 2 Amicyanin <=> Formaldehyde + Ammonia + 2 Reduced amicyanin + 2 H+ (R00606, EC 1.4.9.1). Catalysed by quinohemoprotein amine dehydrogenase: peaA (LAB08_R42330); methylamine dehydrogenase light chain: LAB08_R20860; methylamine dehydrogenase heavy chain: LAB08_R20890.
* Formaldehyde <=> Formate. Formaldehyde + NAD+ + H2O <=> Formate + NADH + H+ (R00604, EC 1.2.1.46). Catalysed by glutathione-independent formaldehyde dehydrogenase: fdhA (LAB08_R56030).
* Formaldehyde <=> S-(Hydroxymethyl)glutathione. Glutathione + Formaldehyde <=> S-(Hydroxymethyl)glutathione (R06982, EC 4.4.1.22). Catalysed by S-(hydroxymethyl)glutathione synthase: gfa (LAB08_R35430).
* S-(Hydroxymethyl)glutathione <=> S-Formylglutathione. S-(Hydroxymethyl)glutathione + NAD+ <=> S-Formylglutathione + NADH + H+ (R06983, EC 1.1.1.284). Catalysed by S-(hydroxymethyl)glutathione dehydrogenase / alcohol dehydrogenase: LAB08_R11080, LAB08_R34970.
* S-Formylglutathione <=> Formate. S-Formylglutathione + H2O <=> Formate + Glutathione (R00527, EC 3.1.2.12). Catalysed by S-formylglutathione hydrolase: fghA (LAB08_R11090), fghA (LAB08_R36410).
* Formaldehyde <=> 5,10-Methylenetetrahydromethanopterin. 5,6,7,8-Tetrahydromethanopterin + Formaldehyde <=> 5,10-Methylenetetrahydromethanopterin + H2O (R08058, EC 4.2.1.147). Catalysed by 5,6,7,8-tetrahydromethanopterin hydro-lyase: fae (LAB08_R38260).
* Toluene <=> o-Cresol. Toluene + Oxygen + NADH + H+ <=> o-Cresol + NAD+ + H2O (R03560, EC 1.14.13.243). Catalysed by phenol/toluene 2-monooxygenase (NADH) P3/A3: LAB08_R22510; phenol/toluene 2-monooxygenase (NADH) P1/A1: LAB08_R22490; phenol/toluene 2-monooxygenase (NADH) P2/A2: LAB08_R22500; phenol/toluene 2-monooxygenase (NADH) P4/A4: LAB08_R22520; phenol/toluene 2-monooxygenase (NADH) P5/A5: LAB08_R22530; phenol/toluene 2-monooxygenase (NADH) P0/A0: LAB08_R22480.
* o-Cresol <=> 2,3-Dihydroxytoluene. o-Cresol + Oxygen + NADH + H+ <=> 2,3-Dihydroxytoluene + NAD+ + H2O (R03608, EC 1.14.13.243). Catalysed by phenol/toluene 2-monooxygenase (NADH) P3/A3: LAB08_R22510; phenol/toluene 2-monooxygenase (NADH) P1/A1: LAB08_R22490; phenol/toluene 2-monooxygenase (NADH) P2/A2: LAB08_R22500; phenol/toluene 2-monooxygenase (NADH) P4/A4: LAB08_R22520; phenol/toluene 2-monooxygenase (NADH) P5/A5: LAB08_R22530; phenol/toluene 2-monooxygenase (NADH) P0/A0: LAB08_R22480.
* D-Gluconic acid <=> 6-Phospho-D-gluconate. ATP + D-Gluconic acid <=> ADP + 6-Phospho-D-gluconate (R01737, EC 2.7.1.12). Catalysed by gluconokinase: LAB08_R47920.
* D-Gluconic acid <=> 2-Keto-D-gluconic acid. D-Gluconic acid + NADP+ <=> 2-Keto-D-gluconic acid + NADPH + H+ (R01739, EC 1.1.1.215). Catalysed by glyoxylate/hydroxypyruvate/2-ketogluconate reductase: LAB08_R08450.
* 2-Keto-D-gluconic acid <=> 6-Phospho-2-dehydro-D-gluconate. ATP + 2-Keto-D-gluconic acid <=> ADP + 6-Phospho-2-dehydro-D-gluconate (R02658, EC 2.7.1.13). Catalysed by dehydrogluconokinase: LAB08_R27050.
* L-Aspartate 4-semialdehyde <=> (2S,4S)-4-Hydroxy-2,3,4,5-tetrahydrodipicolinate. L-Aspartate 4-semialdehyde + Pyruvate <=> (2S,4S)-4-Hydroxy-2,3,4,5-tetrahydrodipicolinate + H2O (R10147, EC 4.3.3.7). Catalysed by 4-hydroxy-tetrahydrodipicolinate synthase: LAB08_R12880, dapA (LAB08_R22600), dapA (LAB08_R37540).
* 3-Hydroxypimeloyl-CoA <=> 3-Oxopimeloyl-CoA. 3-Hydroxypimeloyl-CoA + NAD+ <=> 3-Oxopimeloyl-CoA + NADH + H+ (R05305, EC 1.1.1.35). Catalysed by 3-hydroxyacyl-CoA dehydrogenase / enoyl-CoA hydratase / 3-hydroxybutyryl-CoA epimerase: LAB08_R43840; 3-hydroxyacyl-CoA dehydrogenase / enoyl-CoA hydratase / 3-hydroxybutyryl-CoA epimerase / enoyl-CoA isomerase: fadB; 3-hydroxyacyl-CoA dehydrogenase: LAB08_R35710.
* 3-Oxopimeloyl-CoA <=> Glutaryl-CoA. 3-Oxopimeloyl-CoA + CoA <=> Glutaryl-CoA + Acetyl-CoA (R05586, EC 2.3.1.16). Catalysed by acetyl-CoA acyltransferase: LAB08_R14770, fadA.
* Xanthine <=> Urate. Xanthine + NAD+ + H2O <=> Urate + NADH + H+ (R02103, EC 1.17.1.4). Catalysed by xanthine dehydrogenase small subunit: xdhA (LAB08_R16190); xanthine dehydrogenase large subunit: xdhB (LAB08_R16180).
* 5-Hydroxyisourate <=> 5-Hydroxy-2-oxo-4-ureido-2,5-dihydro-1H-imidazole-5-carboxylate. 5-Hydroxyisourate + H2O <=> 5-Hydroxy-2-oxo-4-ureido-2,5-dihydro-1H-imidazole-5-carboxylate (R06601, EC 3.5.2.17). Catalysed by 5-hydroxyisourate hydrolase: uraH (LAB08_R44160).
* (S)-Allantoin <=> Allantoate. (S)-Allantoin + H2O <=> Allantoate (R02425, EC 3.5.2.5). Catalysed by allantoinase: LAB08_R36450, puuE (LAB08_R44170).
* Allantoate <=> (S)-Ureidoglycolate + Urea. Allantoate + H2O <=> (S)-Ureidoglycolate + Urea (R02422, EC 3.5.3.4). Catalysed by allantoicase: alc (LAB08_R44190).
* Urea <=> HCO3- + Ammonia. Urea + 2 H2O <=> HCO3- + 2 Ammonia (R13420, EC 3.5.1.5). Catalysed by urease subunit alpha: ureC (LAB08_R05420); urease subunit beta: LAB08_R05430; urease subunit gamma: ureA (LAB08_R05460).
* Ammonia <=> L-Glutamine. ATP + L-Glutamate + Ammonia <=> ADP + Orthophosphate + L-Glutamine (R00253, EC 6.3.1.2). Catalysed by glutamine synthetase: glnA (LAB08_R03080), LAB08_R27760, LAB08_R33180, LAB08_R33500, LAB08_R34760, LAB08_R34910, LAB08_R47160, LAB08_R57910, LAB08_R57930.
* (S)-Allantoin <=> (R)(-)-Allantoin (R03925, EC 5.1.99.3). Catalysed by allantoin racemase: LAB08_R15510.
* Acrylic acid <=> Propenoyl-CoA. Acetyl-CoA + Acrylic acid <=> Acetate + Propenoyl-CoA (R05509, EC 2.8.3.12). Catalysed by glutaconate CoA-transferase, subunit A: LAB08_R12020; glutaconate CoA-transferase, subunit B: LAB08_R12030, LAB08_R40710.
* Acrylic acid <=> Acrylamide. Acrylic acid + Ammonia <=> Acrylamide + H2O (R05551, EC 3.5.1.4). Catalysed by amidase: LAB08_R20940, LAB08_R22550, LAB08_R51590.
* 3'-Phosphoadenylyl sulfate <=> Adenylyl sulfate. 3'-Phosphoadenylyl sulfate + H2O <=> Adenylyl sulfate + Orthophosphate (R00508, EC 3.1.3.7). Catalysed by 3'(2'), 5'-bisphosphate nucleotidase: cysQ (LAB08_R02500).
* O-Succinyl-L-homoserine + Hydrogen sulfide <=> L-Homocysteine + Succinate (R01288, EC 2.5.1.48, 2.5.1.-). Catalysed by cystathionine gamma-synthase: LAB08_R29000; O-succinylhomoserine sulfhydrylase: LAB08_R18050.
* 3-Oxoadipate <=> 2-Maleylacetate. 3-Oxoadipate + NAD+ <=> 2-Maleylacetate + NADH + H+ (R02988, EC 1.3.1.32). Catalysed by maleylacetate reductase: LAB08_R28070.
* 3-Oxoadipate <=> 2-Maleylacetate. 3-Oxoadipate + NADP+ <=> 2-Maleylacetate + NADPH + H+ (R02989, EC 1.3.1.32). Catalysed by maleylacetate reductase: LAB08_R28070.
* Thiosulfate <=> Sulfite. Thiosulfate + Cyanide ion <=> Sulfite + Thiocyanate (R01931, EC 2.8.1.1). Catalysed by thiosulfate/3-mercaptopyruvate sulfurtransferase: LAB08_R04660, LAB08_R57330; thiosulfate sulfurtransferase: glpE (LAB08_R55400).
* Parapyruvate <=> Pyruvate. Parapyruvate <=> 2 Pyruvate (R00008, EC 4.1.3.17). Catalysed by 4-hydroxy-4-methyl-2-oxoglutarate aldolase: LAB08_R18930, LAB08_R36510.
* D-Glucose 1-phosphate <=> UDP-glucose. UTP + D-Glucose 1-phosphate <=> Diphosphate + UDP-glucose (R00289, EC 2.7.7.9). Catalysed by UTP--glucose-1-phosphate uridylyltransferase: galU (LAB08_R17210), galU (LAB08_R26630).
* UDP-glucose <=> UDP-glucuronate. UDP-glucose + H2O + 2 NAD+ <=> UDP-glucuronate + 2 NADH + 2 H+ (R00286, EC 1.1.1.22). Catalysed by UDPglucose 6-dehydrogenase: LAB08_R17300, LAB08_R27560.
* 4-Carboxy-4-hydroxy-2-oxoadipate <=> Pyruvate + Oxaloacetate. 4-Carboxy-4-hydroxy-2-oxoadipate <=> Oxaloacetate + Pyruvate (R00350, EC 4.1.3.17). Catalysed by 4-hydroxy-4-methyl-2-oxoglutarate aldolase: LAB08_R18930, LAB08_R36510.
* O-Phospho-L-serine <=> L-Serine. O-Phospho-L-serine + H2O <=> L-Serine + Orthophosphate (R00582, EC 3.1.3.3). Catalysed by phosphoserine phosphatase: serB (LAB08_R04640); phosphoserine / homoserine phosphotransferase: thrH (LAB08_R15550).
* (R)-Lactate <=> Pyruvate. (R)-Lactate + NAD+ <=> Pyruvate + NADH + H+ (R00704, EC 1.1.1.28). Catalysed by D-lactate dehydrogenase: LAB08_R46830.
* Ethanol <=> Acetaldehyde. Ethanol + NADP+ <=> Acetaldehyde + NADPH + H+ (R00746, EC 1.1.1.2). Catalysed by alcohol/geraniol dehydrogenase (NADP+): LAB08_R34870; alcohol dehydrogenase (NADP+): LAB08_R28410.
* Ethanol <=> Acetaldehyde. Ethanol + NAD+ <=> Acetaldehyde + NADH + H+ (R00754, EC 1.1.1.1). Catalysed by S-(hydroxymethyl)glutathione dehydrogenase / alcohol dehydrogenase: LAB08_R11080, LAB08_R34970; alcohol / (R,R)-butanediol / aldehyde dehydrogenase: LAB08_R48970.
* D-Fructose 1-phosphate <=> Glycerone phosphate. D-Fructose 1-phosphate <=> Glycerone phosphate + D-Glyceraldehyde (R02568, EC 4.1.2.13). Catalysed by fructose-bisphosphate aldolase, class II: fba.
* alpha-D-Glucose <=> beta-D-Glucose (R01602, EC 5.1.3.3). Catalysed by aldose 1-epimerase: LAB08_R32390.
* beta-D-Glucose <=> beta-D-Glucose 6-phosphate. ATP + beta-D-Glucose <=> ADP + beta-D-Glucose 6-phosphate (R01600, EC 2.7.1.2). Catalysed by glucokinase: LAB08_R48280.
* alpha-D-Glucose <=> alpha-D-Glucose 6-phosphate. ATP + alpha-D-Glucose <=> ADP + alpha-D-Glucose 6-phosphate (R01786, EC 2.7.1.2). Catalysed by glucokinase: LAB08_R48280.
* D-Glucose 1-phosphate <=> alpha-D-Glucose 6-phosphate (R00959, EC 5.4.2.2). Catalysed by phosphoglucomutase: LAB08_R30060; phosphomannomutase / phosphoglucomutase: LAB08_R15080, LAB08_R59070.
* Butanal <=> Butanoyl-CoA. Butanal + CoA + NAD+ <=> Butanoyl-CoA + NADH + H+ (R01172, EC 1.2.1.10, 1.2.1.87). Catalysed by acetaldehyde dehydrogenase: LAB08_R28790; acetaldehyde/propanal dehydrogenase: LAB08_R40960.
* Butanoyl-CoA <=> Crotonoyl-CoA. Butanoyl-CoA + FAD <=> FADH2 + Crotonoyl-CoA (R01175, EC 1.3.8.1). Catalysed by butyryl-CoA dehydrogenase: LAB08_R27340.
